One subsystem of 2676752.3 (emmamglass/bacterialvaginosis_interactions), a genome-scale metabolic model of Bifidobacteriaceae bacterium NR044: 5 reactions and 4 genes.
The model file names no subsystems; reactions are grouped by the subsystem or pathway that their identifiers have in BiGG, VMH, KEGG or MetaCyc, so a group may be only a fragment of its pathway.
The model names genes by KEGG entries, such as gvg:HMPREF0421_20443. These are probably homologs, not this organism's own genes.

reaction | equation | compartment | EC | gene rule | PMID
Dihydroneopterin Aldolase | Dihydroneopterin <-> Glycolaldehyde + 6-hydroxymethyl dihydropterin | cytosol | 4.1.2.25 | gvg:HMPREF0421_20443 | -
2-amino-4-hydroxy-6-hydroxymethyldihydropteridine diphosphokinase | 6-hydroxymethyl dihydropterin + ATP <-> AMP + 2-Amino-4-hydroxy-6-hydroxymethyl-7-8-dihydropteridinediphosphate + 2 H+ | cytosol | 2.7.6.3 | gvg:HMPREF0421_20443 | -
Aminodeoxychorismate Synthase | Chorismate + L-Glutamine <-> ADC + L-Glutamate | cytosol | 2.6.1.85 | roa:Pd630_LPD03332 | -
7,8-dihydrofolate synthetase | Dihydropteroate + ATP + L-Glutamate -> ADP + Phosphate + H+ + Dihydrofolate | cytosol | 6.3.2.12, 6.3.2.17 | gva:HMPREF0424_0464 | -
Molybdenum Cofactor Biosynthesis Protein 1 | H2O + GTP -> 8-amino-2,12,12-trihydroxy-4,4a,5a,6,9,10,11,11a,12,12a-decahydro-[1,3,2]dioxaphosphinino[4',5':5,6]pyrano[3,2-g]pteridine 2-oxide + PPi + H+ | cytosol | 4.1.99.18 | mtuh:I917_06110 | -

Subsystem: Folate biosynthesis